One subsystem of AGORA2 Staphylococcus pasteuri SP1, a genome-scale metabolic model of Staphylococcus pasteuri SP1, version 2.01: 6 reactions and 8 genes.

1. 6-phospho-beta-galactosidase, EC 3.2.1.85
   H2O + Lactose 6-phosphate <=> 6-Phospho-D-galactose + beta D-glucose  (cytosol)
   Genes: g.208650.CDS.675

2. galactose-6-phosphate isomerase, EC 5.3.1.26
   6-Phospho-D-galactose <=> D-Tagatose 6-phosphate  (cytosol)
   Genes: g.208650.CDS.506 or g.208650.CDS.0

3. 2-dehydro-3-deoxy-6-phosphogalactonate aldolase, EC 4.1.2.21
   2-Dehydro-3-deoxy-D-galactonate 6-phosphate <=> Glyceraldehyde 3-phosphate + Pyruvate  (cytosol)
   Genes: g.208650.CDS.1187

4. Tagatose-bisphosphate aldolase, EC 4.1.2.40
   D-Tagatose 1,6-biphosphate <=> Dihydroxyacetone phosphate + Glyceraldehyde 3-phosphate  (cytosol)
   Genes: g.208650.CDS.821

5. UTP-Glucose-1-Phosphate Uridylyltransferase, EC 2.7.7.9
   D-Glucose 1-phosphate + H+ + UTP <=> Diphosphate + UDPglucose  (cytosol)
   Genes: g.208650.CDS.1836 or g.208650.CDS.1532

6. UDPglucose 4-Epimerase, EC 5.1.3.2
   UDPglucose <=> UDP-D-galactose(2-)  (cytosol)
   Genes: g.208650.CDS.1260

Subsystem: Galactose metabolism